Fermentations: Lactate|Lactate utilization|Respiratory dehydrogenases 1|Fermentations: Mixed acid in an organism or community that the file does not name
Subsystem of TBhypo2152Balanced (celawson87/reverseEcology), a genome-scale metabolic model of an organism or community that the file does not name. It holds 4 reactions and 1 gene.

1. (S)-Lactate:NAD+ oxidoreductase (rxn00499), EC 1.1.1.27
   NAD + L-Lactate ⇌ H+ + NADH + Pyruvate  (cytoplasm)
   Genes: kb|g.234891.CDS.109

2. (S)-Lactate:ferricytochrome-c 2-oxidoreductase (rxn00145), EC 1.1.2.3
   2 Cytochrome c3+ + L-Lactate ⇌ 2 H+ + 2 Cytochrome c2+ + Pyruvate  (cytoplasm)
   Genes: kb|g.234891.CDS.109

3. L-Lactate dehydrogenase (ubiquinone) (rxn08792), EC 1.1.2.3
   Ubiquinone-8 + L-Lactate → Ubiquinol-8 + Pyruvate  (cytoplasm)
   Genes: kb|g.234891.CDS.109

4. L-Lactate dehydrogenase (menaquinone) (rxn08793), EC 1.1.2.3
   Menaquinone 8 + L-Lactate → Menaquinol 8 + Pyruvate  (cytoplasm)
   Genes: kb|g.234891.CDS.109